One subsystem of Path2Models BMID000000140750, a genome-scale metabolic model of Methanosalsum zhilinae (strain DSM 4017 / NBRC 107636 / OCM 62 / WeN5): 15 reactions and 22 genes.
The model assigns no subsystems; reactions are grouped by the KEGG pathway of their KEGG reaction, so a group may be only a fragment of its pathway. Arrows are two-way because the pipeline did not curate directions.

1. D-fructose-1,6-bisphosphate D-glyceraldehyde-3-phosphate-lyase (glycerone-phosphate-forming), EC 4.1.2.13
   D-fructofuranose 1,6-bisphosphate(4-) <=> D-glyceraldehyde 3-phosphate + glycerone phosphate  (intracellular)
   Genes: MZHIL_RS01340 [Mzhil_0254] or MZHIL_RS01410 [Mzhil_0268] or MZHIL_RS09380 [Mzhil_1866] or MetaCyc_GHPZ_270_MONOMER or MetaCyc_GHPZ_285_MONOMER

2. D-glyceraldehyde-3-phosphate aldose-ketose-isomerase, EC 5.3.1.1
   glycerone phosphate <=> D-glyceraldehyde 3-phosphate  (intracellular)
   Genes: tpiA [Mzhil_0263] or MetaCyc_GHPZ_280_MONOMER

3. D-Fructose 1-phosphate D-glyceraldehyde-3-phosphate-lyase, EC 4.1.2.13
   D-glyceraldehyde + glycerone phosphate <=> D-fructofuranose 1-phosphate(2-)  (intracellular)
   Genes: MZHIL_RS01340 [Mzhil_0254] or MZHIL_RS01410 [Mzhil_0268] or MZHIL_RS09380 [Mzhil_1866] or MetaCyc_GHPZ_270_MONOMER or MetaCyc_GHPZ_285_MONOMER

4. L-Fuculose-1-phosphate lactaldehyde-lyase, EC 4.1.2.17
   (S)-lactaldehyde + glycerone phosphate <=> L-fuculose 1-phosphate(2-)  (intracellular)
   Genes: MZHIL_RS08505 [Mzhil_1693]

5. D-Fructose-1,6-bisphosphate 1-phosphohydrolase, EC 3.1.3.11
   H2O + D-fructofuranose 1,6-bisphosphate(4-) <=> beta-D-fructofuranose 6-phosphate(2-) + phosphate  (intracellular)
   Genes: glpX [Mzhil_0841] or MZHIL_RS04180 [Mzhil_0819] or pfkC [Mzhil_0820] or MetaCyc_GHPZ_876_MONOMER

6. D-mannose-6-phosphate aldose-ketose-isomerase, EC 5.3.1.8
   beta-D-fructofuranose 6-phosphate(2-) <=> D-mannopyranose 6-phosphate(2-)  (intracellular)
   Genes: MZHIL_RS08235 [Mzhil_1639] or MetaCyc_GHPZ_1695_MONOMER

7. D-mannose 6-phosphate 1,6-phosphomutase, EC 5.4.2.8
   alpha-D-mannose 1-phosphate(2-) <=> D-mannopyranose 6-phosphate(2-)  (intracellular)
   Genes: glmM [Mzhil_1815] or MetaCyc_GHPZ_1713_MONOMER

8. ATP:D-fructose-6-phosphate 1-phosphotransferase, EC 2.7.1.11
   H(+) + D-fructofuranose 1,6-bisphosphate(4-) + ADP <=> ATP + beta-D-fructofuranose 6-phosphate(2-)  (intracellular)
   Genes: MZHIL_RS04180 [Mzhil_0819] or pfkC [Mzhil_0820] or glpX [Mzhil_0841]

9. diphosphate:D-fructose-6-phosphate 1-phosphotransferase, EC 2.7.1.90
   H(+) + D-fructofuranose 1,6-bisphosphate(4-) + phosphate <=> diphosphate(3-) + beta-D-fructofuranose 6-phosphate(2-)  (intracellular)
   Genes: MZHIL_RS04180 [Mzhil_0819] or pfkC [Mzhil_0820] or glpX [Mzhil_0841]

10. GTP:alpha-D-mannose-1-phosphate guanylyltransferase, EC 2.7.7.13
   H(+) + GTP + alpha-D-mannose 1-phosphate(2-) <=> diphosphate(3-) + GDP-alpha-D-mannose  (intracellular)
   Genes: MZHIL_RS03790 [Mzhil_0746] or MZHIL_RS08235 [Mzhil_1639] or MetaCyc_GHPZ_1695_MONOMER

11. GDP-mannose 4,6-hydro-lyase (GDP-4-dehydro-6-deoxy-D-mannose-forming), EC 4.2.1.47
   H2O + GDP-4-dehydro-6-deoxy-alpha-D-mannose(2-) <=> GDP-alpha-D-mannose  (intracellular)
   Genes: gmd [Mzhil_1641] or MetaCyc_GHPZ_1697_MONOMER

12. GDP:D-mannose-1-phosphate guanylyltransferase, EC 2.7.7.22
   H(+) + GDP-alpha-D-mannose + phosphate <=> H(+) + GDP(2-) + alpha-D-mannose 1-phosphate(2-)  (intracellular)
   Genes: MZHIL_RS03790 [Mzhil_0746] or MZHIL_RS08235 [Mzhil_1639]

13. GDP-mannose:3-phosphoglycerate 3-a-D-mannosyltransferase, EC 2.4.1.217
   H(+) + 2-(alpha-D-mannosyl)-3-phosphonatoglycerate(3-) + GDP(2-) <=> H(+) + 3-phospho-D-glycerate + GDP-alpha-D-mannose  (intracellular)

14. GDP-L-fucose:NADP+ 4-oxidoreductase (3,5-epimerizing), EC 1.1.1.271
   H(+) + GDP-4-dehydro-6-deoxy-alpha-D-mannose(2-) + NADPH <=> GDP-beta-L-fucose(2-) + NADP(+)  (intracellular)
   Genes: fcl [Mzhil_1642]

15. alpha-D-mannosyl-3-phosphoglycerate phosphohydrolase, EC 3.1.3.70
   2-(alpha-D-mannosyl)-D-glycerate + phosphate <=> 2-(alpha-D-mannosyl)-3-phosphonatoglycerate(3-) + H2O  (intracellular)
   Genes: mpgP [Mzhil_1363] or MetaCyc_GHPZ_1415_MONOMER

Genes: MZHIL_RS01340, MZHIL_RS01410, MZHIL_RS09380, MetaCyc_GHPZ_270_MONOMER, MetaCyc_GHPZ_285_MONOMER, tpiA, MetaCyc_GHPZ_280_MONOMER, glpX, MZHIL_RS04180, pfkC, MetaCyc_GHPZ_876_MONOMER, MZHIL_RS08235, MetaCyc_GHPZ_1695_MONOMER, glmM, MetaCyc_GHPZ_1713_MONOMER, fcl, gmd, MetaCyc_GHPZ_1697_MONOMER, MZHIL_RS03790, MZHIL_RS08505, mpgP, MetaCyc_GHPZ_1415_MONOMER

Subsystem: Fructose and mannose metabolism